. (ModelSEED/MicrobiomeNotebooks): archaetidylserine and archaetidylethanolamine biosynthesis
Organism: Bacteroides sp. D2
4 reactions.
The model file names no subsystems; reactions are grouped by the subsystem or pathway that their identifiers have in BiGG, VMH, KEGG or MetaCyc, so a group may be only a fragment of its pathway.

- (2S)-2,3-bis{[(3R,7R,11R)-3,7,11,15-tetramethylhexadecyl]oxy}propyl phosphate + CTP => PPi + 5'-O-[({[(2S)-2,3-bis{[(3R,7R,11R)-3,7,11,15-tetramethylhexadecyl]oxy}propoxy]phosphinato}oxy)phosphinato]cytidine in the cytosol. rxn44084_c0 (EC 2.7.7.67), no gene assigned.
- L-Serine + 5'-O-[({[(2S)-2,3-bis{[(3R,7R,11R)-3,7,11,15-tetramethylhexadecyl]oxy}propoxy]phosphinato}oxy)phosphinato]cytidine => CMP + H+ + (2S,8S,13R,17R,21R)-2-azaniumyl-13,17,21,25-tetramethyl-5-oxido-8-{[(3R,7R,11R)-3,7,11,15-tetramethylhexadecyl]oxy}-4,6,10-trioxa-5-phosphahexacosan-1-oate 5-oxide in the cytosol. rxn41413_c0 (EC 2.7.8.38), no gene assigned.
- H+ + (2S,8S,13R,17R,21R)-2-azaniumyl-13,17,21,25-tetramethyl-5-oxido-8-{[(3R,7R,11R)-3,7,11,15-tetramethylhexadecyl]oxy}-4,6,10-trioxa-5-phosphahexacosan-1-oate 5-oxide => CO2 + 2,3-O-phytanyl-sn-glycero-1-phosphoethanolamine in the cytosol. rxn45998_c0, no gene assigned.
- H+ + (2S,8S,12E,16E,20E)-2-azaniumyl-13,17,21,25-tetramethyl-5-oxido-8-{[(2E,6E,10E)-3,7,11,15-tetramethylhexadeca-2,6,10,14-tetraen-1-yl]oxy}-4,6,10-trioxa-5-phosphahexacosa-12,16,20,24-tetraen-1-oate 5-oxide => CO2 + 2,3-bis-O-geranylgeranyl-sn-glycero-1-phosphoethanolamine in the cytosol. archaetidylserine decarboxylase, no gene assigned.